Histidine metabolism in an organism or community that the file does not name
Subsystem of TBhypo2152 (celawson87/reverseEcology), a genome-scale metabolic model of an organism or community that the file does not name. It holds 11 reactions and 11 genes.
The model file names no subsystems; reactions are grouped by the subsystem or pathway that their identifiers have in BiGG, VMH, KEGG or MetaCyc, so a group may be only a fragment of its pathway.

- H2O + L-histidinol-phosphate → Phosphate + H+ + L-Histidinol in the cytosol. L-Histidinol-phosphate phosphohydrolase (EC 3.1.3.15), encoded by TBhypo2152_CDS_709.
- NAD + L-Histidinol ⇌ NADH + H+ + L-Histidinal in the cytosol. L-Histidinol:NAD+ oxidoreductase (EC 1.1.1.23), encoded by TBhypo2152_CDS_598.
- H2O + NAD + L-Histidinal → NADH + 2 H+ + L-Histidine in the cytosol. L-Histidinal:NAD+ oxidoreductase (EC 1.1.1.23), encoded by TBhypo2152_CDS_598.
- H2O + NAD + Imidazole acetaldehyde → NADH + 2 H+ + 4-Imidazoleacetate in the cytosol. Imidazole acetaldehyde:NAD+ oxidoreductase (EC 1.2.1.3), encoded by TBhypo2152_CDS_740.
- 2-Oxoglutarate + L-histidinol-phosphate ⇌ L-Glutamate + imidazole acetol-phosphate in the cytosol. 5-Amino-2-oxopentanoate:2-oxoglutarate aminotransferase (EC 2.6.1.9), encoded by TBhypo2152_CDS_599 and unknown gene.
- ATP + PRPP → PPi + Phosphoribosyl-ATP in the cytosol. 1-(5-Phospho-D-ribosyl)-ATP:pyrophosphate phosphoribosyl-transferase (EC 2.4.2.17), encoded by TBhypo2152_CDS_283.
- H2O + Phosphoribosyl-ATP → PPi + Phosphoribosyl-AMP in the cytosol. Phosphoribosyl-ATP pyrophosphohydrolase (EC 3.6.1.31), encoded by TBhypo2152_CDS_284 and TBhypo2152_CDS_604.
- H2O + Phosphoribosyl-AMP ⇌ phosphoribosylformiminoaicar-phosphate in the cytosol. 1-(5-phospho-D-ribosyl)-AMP 1,6-hydrolase (EC 3.5.4.19), encoded by TBhypo2152_CDS_284 and TBhypo2152_CDS_604.
- phosphoribosylformiminoaicar-phosphate ⇌ phosphoribulosylformimino-AICAR-phosphate in the cytosol. N-(5'-Phospho-D-ribosylformimino)-5-amino-1- (EC 5.3.1.16), encoded by TBhypo2152_CDS_602.
- L-Glutamine + phosphoribulosylformimino-AICAR-phosphate → L-Glutamate + H+ + D-erythro-imidazol-glycerol-phosphate + AICAR in the cytosol. Imidazole-glycerol-3-phosphate synthase (EC 2.4.2.-, 4.1.3.-, 4.3.2.10), encoded by TBhypo2152_CDS_603 and TBhypo2152_CDS_601.
- D-erythro-imidazol-glycerol-phosphate → H2O + imidazole acetol-phosphate in the cytosol. D-erythro-1-(Imidazol-4-yl)glycerol 3-phosphate hydro-lyase (EC 4.2.1.19), encoded by TBhypo2152_CDS_600.

Genes: TBhypo2152_CDS_709, TBhypo2152_CDS_740, TBhypo2152_CDS_284, TBhypo2152_CDS_604, TBhypo2152_CDS_602, TBhypo2152_CDS_599, TBhypo2152_CDS_598, TBhypo2152_CDS_600, TBhypo2152_CDS_283, TBhypo2152_CDS_603, TBhypo2152_CDS_601